A KEGG organism pathway
Organism: Drosophila grimshawi (Eukaryotes > Animals > Insects > Diptera)
Derived from the reference map by orthology, which does not show that the pathway is active here.

Reaction sequence 1:
1. ADP => dADP. dADP + Thioredoxin disulfide + H2O <=> Thioredoxin + ADP (R02017, EC 1.17.4.1). Catalysed by ribonucleoside-diphosphate reductase subunit M1: RnrL (6567018); ribonucleoside-diphosphate reductase subunit M2: RnrS (6560075).
2. dADP <=> dATP. ATP + dADP <=> ADP + dATP (R01137, EC 2.7.4.6). Catalysed by nucleoside-diphosphate kinase: awd (6563061), nmdyn-D7 (6563507), nmdyn-D6 (6565133), 6569714.
3. New starting compound: GDP => dGDP. dGDP + Thioredoxin disulfide + H2O <=> GDP + Thioredoxin (R02019, EC 1.17.4.1). Catalysed by ribonucleoside-diphosphate reductase subunit M1: RnrL; ribonucleoside-diphosphate reductase subunit M2: RnrS.
4. dGDP <=> dGTP. ATP + dGDP <=> ADP + dGTP (R01857, EC 2.7.4.6). Catalysed by nucleoside-diphosphate kinase: awd, nmdyn-D7, nmdyn-D6, 6569714.
5. New starting compound: CDP => dCDP. dCDP + Thioredoxin disulfide + H2O <=> Thioredoxin + CDP (R02024, EC 1.17.4.1). Catalysed by ribonucleoside-diphosphate reductase subunit M1: RnrL; ribonucleoside-diphosphate reductase subunit M2: RnrS.
6. dCDP <=> dCTP. ATP + dCDP <=> ADP + dCTP (R02326, EC 2.7.4.6). Catalysed by nucleoside-diphosphate kinase: awd, nmdyn-D7, nmdyn-D6, 6569714.
7. New starting compound: UDP <=> dUDP. dUDP + Thioredoxin disulfide + H2O <=> Thioredoxin + UDP (R02018, EC 1.17.4.1). Catalysed by ribonucleoside-diphosphate reductase subunit M1: RnrL; ribonucleoside-diphosphate reductase subunit M2: RnrS.
8. dUDP <=> dUTP. ATP + dUDP <=> ADP + dUTP (R02331, EC 2.7.4.6). Catalysed by nucleoside-diphosphate kinase: awd, nmdyn-D7, nmdyn-D6, 6569714.

Reaction sequence 2:
1. AMP => IMP. AMP + H2O <=> IMP + Ammonia (R00181, EC 3.5.4.6). Catalysed by AMP deaminase: 6569194.
2. IMP => Inosine. IMP + H2O <=> Inosine + Orthophosphate (R01126, EC 3.1.3.5). Catalysed by 5'-nucleotidase: 6559575, Nt5b (6565416), 6569297; 5'-nucleotidase: 122322443, 6560310, 6560728, 6560856, 6560857.
3. From the substrate of step 1: AMP => Adenosine. AMP + H2O <=> Adenosine + Orthophosphate (R00183, EC 3.1.3.5). Catalysed by 5'-nucleotidase: 6559575, Nt5b, 6569297; 5'-nucleotidase: 122322443, 6560310, 6560728, 6560856, 6560857.
4. Adenosine => Inosine. Adenosine + H2O <=> Inosine + Ammonia (R01560, EC 3.5.4.4). Catalysed by adenosine deaminase: Adgf-B (6556549), Ada (6563519), Adgf-E (6568937), Adgf-D (6569859); adenosine deaminase CECR1: Adgf-A (6556521), Adgf-A2 (6556527), Adgf-C (6569895).
5. Inosine <=> Hypoxanthine. Inosine + Orthophosphate <=> Hypoxanthine + alpha-D-Ribose 1-phosphate (R01863, EC 2.4.2.1). Catalysed by purine-nucleoside phosphorylase: 6556749, 6561292.
6. Hypoxanthine => Xanthine. Hypoxanthine + NAD+ + H2O <=> Xanthine + NADH + H+ (R01768, EC 1.17.1.4). Catalysed by xanthine dehydrogenase/oxidase: 6563012, 6563013, 6563145, AOX3 (6563146), ry (6563390), AOX1 (6563581), 6563583, 6570992. Alternatively: Hypoxanthine + Oxygen + H2O <=> Xanthine + Hydrogen peroxide (R01769, EC 1.17.3.2). Catalysed by xanthine dehydrogenase/oxidase: 6563012, 6563013, 6563145, AOX3, ry, AOX1, 6563583, 6570992.
7. Xanthine => Urate. Xanthine + NAD+ + H2O <=> Urate + NADH + H+ (R02103, EC 1.17.1.4). Catalysed by xanthine dehydrogenase/oxidase: 6563012, 6563013, 6563145, AOX3, ry, AOX1, 6563583, 6570992. Alternatively: Xanthine + H2O + Oxygen <=> Urate + Hydrogen peroxide (R02107, EC 1.17.3.2). Catalysed by xanthine dehydrogenase/oxidase: 6563012, 6563013, 6563145, AOX3, ry, AOX1, 6563583, 6570992.

Reaction sequence 3:
1. IMP => Xanthosine 5'-phosphate. IMP + NAD+ + H2O <=> Xanthosine 5'-phosphate + NADH + H+ (R01130, EC 1.1.1.205). Catalysed by IMP dehydrogenase: ras (6564764).
2. Xanthosine 5'-phosphate => GMP. ATP + Xanthosine 5'-phosphate + Ammonia <=> AMP + Diphosphate + GMP (R01230, EC 6.3.5.2). Catalysed by GMP synthase (glutamine-hydrolysing): bur (6562679). Alternatively: ATP + Xanthosine 5'-phosphate + L-Glutamine + H2O <=> AMP + Diphosphate + GMP + L-Glutamate (R01231, EC 6.3.5.2). Catalysed by GMP synthase (glutamine-hydrolysing): bur.
3. GMP <=> GDP. ATP + GMP <=> ADP + GDP (R00332, EC 2.7.4.8). Catalysed by guanylate kinase: 6558797.
4. GDP <=> GTP. ATP + GDP <=> ADP + GTP (R00330, EC 2.7.4.6). Catalysed by nucleoside-diphosphate kinase: awd, nmdyn-D7, nmdyn-D6, 6569714.

Reaction sequence 4:
1. UMP <=> UDP. ATP + UMP <=> ADP + UDP (R00158, EC 2.7.4.14). Catalysed by UMP-CMP kinase: Dak1 (6563590).
2. UDP <=> UTP. ATP + UDP <=> ADP + UTP (R00156, EC 2.7.4.6). Catalysed by nucleoside-diphosphate kinase: awd, nmdyn-D7, nmdyn-D6, 6569714.
3. UTP => CTP. ATP + UTP + Ammonia <=> ADP + Orthophosphate + CTP (R00571, EC 6.3.4.2). Catalysed by CTP synthase: Ctps (6556886). Alternatively: ATP + UTP + L-Glutamine + H2O <=> ADP + Orthophosphate + CTP + L-Glutamate (R00573, EC 6.3.4.2). Catalysed by CTP synthase: Ctps.
4. CTP <=> CDP. ATP + CDP <=> ADP + CTP (R00570, EC 2.7.4.6). Catalysed by nucleoside-diphosphate kinase: awd, nmdyn-D7, nmdyn-D6, 6569714.

Reaction sequence 5:
1. IMP => N6-(1,2-Dicarboxyethyl)-AMP. GTP + IMP + L-Aspartate <=> GDP + Orthophosphate + N6-(1,2-Dicarboxyethyl)-AMP (R01135, EC 6.3.4.4). Catalysed by adenylosuccinate synthase: Adss (6568148).
2. N6-(1,2-Dicarboxyethyl)-AMP => AMP. N6-(1,2-Dicarboxyethyl)-AMP <=> Fumarate + AMP (R01083, EC 4.3.2.2). Catalysed by adenylosuccinate lyase: Adsl (6556727).
3. AMP <=> ADP. ATP + AMP <=> 2 ADP (R00127, EC 2.7.4.3). Catalysed by adenylate kinase: Ak1 (6558403), Ak2 (6559468); adenylate kinase: Ak6 (6561129).
4. ADP <=> ATP. ATP + NDP <=> ADP + Nucleoside triphosphate (R00331, EC 2.7.4.6). Catalysed by nucleoside-diphosphate kinase: awd, nmdyn-D7, nmdyn-D6, 6569714.

Reaction sequence 6:
1. GMP => Guanosine. GMP + H2O <=> Guanosine + Orthophosphate (R01227, EC 3.1.3.5). Catalysed by 5'-nucleotidase: 6559575, Nt5b, 6569297; 5'-nucleotidase: 122322443, 6560310, 6560728, 6560856, 6560857.
2. Guanosine <=> Guanine. Guanosine + Orthophosphate <=> Guanine + alpha-D-Ribose 1-phosphate (R02147, EC 2.4.2.1). Catalysed by purine-nucleoside phosphorylase: 6556749, 6561292.
3. Guanine => Xanthine. Guanine + H2O <=> Xanthine + Ammonia (R01676, EC 3.5.4.3). Catalysed by guanine deaminase: DhpD (6564090).
4. Xanthine => Urate. Reaction R02103 (6563012, 6563013, 6563145, AOX3, ry, AOX1, 6563583, 6570992), as in step 7 of reaction sequence 2. Alternatively: Reaction R02107 (6563012, 6563013, 6563145, AOX3, ry, AOX1, 6563583, 6570992), as in step 7 of reaction sequence 2.

Reaction sequence 7 (genes listed for only part of it):
1. UDP <=> dUDP. Reaction R02018 (RnrL, RnrS), as in step 7 of reaction sequence 1.
2. dUDP <=> dUTP. Reaction R02331 (awd, nmdyn-D7, nmdyn-D6, 6569714), as in step 8 of reaction sequence 1.
3. dUTP => dUMP. dUTP + H2O <=> dUMP + Diphosphate (R02100, EC 3.6.1.23). Catalysed by dUTP diphosphatase: dUTPase (6562638).
4. dUMP => dTMP. Reaction R02101 or R06613. No gene is listed for this step.
5. dTMP => dTDP. ATP + dTMP <=> ADP + dTDP (R02094, EC 2.7.4.9). Catalysed by dTMP kinase: 6561226.
6. dTDP <=> dTTP. ATP + dTDP <=> ADP + dTTP (R02093, EC 2.7.4.6). Catalysed by nucleoside-diphosphate kinase: awd, nmdyn-D7, nmdyn-D6, 6569714.

Further reactions:
Adenine <=> AMP. AMP + Diphosphate <=> Adenine + 5-Phospho-alpha-D-ribose 1-diphosphate (R00190, EC 2.4.2.7). Catalysed by adenine phosphoribosyltransferase: Aprt (6558870).
GDP => GMP. GDP + H2O <=> GMP + Orthophosphate (R00328, EC 3.6.1.6). Catalysed by ectonucleoside triphosphate diphosphohydrolase 5/6: NTPase (6562799); soluble calcium-activated nucleotidase 1: 6568465.
Deoxyguanosine => dGMP. ATP + Deoxyguanosine <=> ADP + dGMP (R01967, EC 2.7.1.145). Catalysed by deoxynucleoside kinase: 6568426.
dGMP => Deoxyguanosine. dGMP + H2O <=> Deoxyguanosine + Orthophosphate (R01968, EC 3.1.3.5, 3.1.3.89). Catalysed by 5'-nucleotidase: 6559575, Nt5b, 6569297; 5'-deoxynucleotidase: 6567124; 5'-nucleotidase: 122322443, 6560310, 6560728, 6560856, 6560857.
Deoxyguanosine <=> Guanine. Deoxyguanosine + Orthophosphate <=> Guanine + 2-Deoxy-D-ribose 1-phosphate (R01969, EC 2.4.2.1). Catalysed by purine-nucleoside phosphorylase: 6556749, 6561292.
dGMP <=> dGDP. ATP + dGMP <=> ADP + dGDP (R02090, EC 2.7.4.8). Catalysed by guanylate kinase: 6558797.
UMP => Uridine. UMP + H2O <=> Uridine + Orthophosphate (R00963, EC 3.1.3.5). Catalysed by 5'-nucleotidase: 6559575, Nt5b, 6569297; 5'-nucleotidase: 122322443, 6560310, 6560728, 6560856, 6560857.
Uridine => UMP. ATP + Uridine <=> ADP + UMP (R00964, EC 2.7.1.48). Catalysed by uridine kinase: l(2)k01209 (6559212), Uck (6564200).
Uridine => UMP. GTP + Uridine <=> GDP + UMP (R00968, EC 2.7.1.48). Catalysed by uridine kinase: l(2)k01209, Uck.
Uridine <=> Uracil. Uridine + Orthophosphate <=> Uracil + alpha-D-Ribose 1-phosphate (R01876, EC 2.4.2.3). Catalysed by uridine phosphorylase: 6567311, 6567312, 6567313.
CMP => Cytidine. CMP + H2O <=> Cytidine + Orthophosphate (R00511, EC 3.1.3.5, 3.1.3.91). Catalysed by 5'-nucleotidase: 6559575, Nt5b, 6569297; 5'-nucleotidase: 122322443, 6560310, 6560728, 6560856, 6560857; 7-methylguanosine nucleotidase: 116805584, cN-IIIB (6561021).
Cytidine => CMP. ATP + Cytidine <=> ADP + CMP (R00513, EC 2.7.1.48). Catalysed by uridine kinase: l(2)k01209, Uck.
CMP <=> CDP. ATP + CMP <=> ADP + CDP (R00512, EC 2.7.4.14). Catalysed by UMP-CMP kinase: Dak1.
Cytidine => CMP. GTP + Cytidine <=> GDP + CMP (R00517, EC 2.7.1.48). Catalysed by uridine kinase: l(2)k01209, Uck.
Cytidine => Uridine. Cytidine + H2O <=> Uridine + Ammonia (R01878, EC 3.5.4.5). Catalysed by cytidine deaminase: 6561671, 6561672, 6561673.
dCMP => dUMP. dCMP + H2O <=> dUMP + Ammonia (R01663, EC 3.5.4.12). Catalysed by dCMP deaminase: 6557221.
dUMP => dUDP. ATP + dUMP <=> ADP + dUDP (R02098, EC 2.7.4.9). Catalysed by dTMP kinase: 6561226.
dUMP => Deoxyuridine. dUMP + H2O <=> Deoxyuridine + Orthophosphate (R02102, EC 3.1.3.5, 3.1.3.89). Catalysed by 5'-nucleotidase: 6559575, Nt5b, 6569297; 5'-deoxynucleotidase: 6567124; 5'-nucleotidase: 122322443, 6560310, 6560728, 6560856, 6560857.
Deoxyuridine => dUMP. ATP + Deoxyuridine <=> ADP + dUMP (R02099, EC 2.7.1.145). Catalysed by deoxynucleoside kinase: 6568426.
dCMP => Deoxycytidine. dCMP + H2O <=> Deoxycytidine + Orthophosphate (R01664, EC 3.1.3.5, 3.1.3.89). Catalysed by 5'-nucleotidase: 6559575, Nt5b, 6569297; 5'-deoxynucleotidase: 6567124; 5'-nucleotidase: 122322443, 6560310, 6560728, 6560856, 6560857.
Deoxycytidine => dCMP. ATP + Deoxycytidine <=> ADP + dCMP (R01666, EC 2.7.1.145). Catalysed by deoxynucleoside kinase: 6568426.
dCMP <=> dCDP. ATP + dCMP <=> ADP + dCDP (R01665, EC 2.7.4.14). Catalysed by UMP-CMP kinase: Dak1.
Deoxycytidine => Deoxyuridine. Deoxycytidine + H2O <=> Deoxyuridine + Ammonia (R02485, EC 3.5.4.5). Catalysed by cytidine deaminase: 6561671, 6561672, 6561673.
dTMP => Thymidine. dTMP + H2O <=> Thymidine + Orthophosphate (R01569, EC 3.1.3.5, 3.1.3.89). Catalysed by 5'-nucleotidase: 6559575, Nt5b, 6569297; 5'-deoxynucleotidase: 6567124; 5'-nucleotidase: 122322443, 6560310, 6560728, 6560856, 6560857.
Thymidine => dTMP. ATP + Thymidine <=> ADP + dTMP (R01567, EC 2.7.1.145). Catalysed by deoxynucleoside kinase: 6568426.
Adenosine <=> AMP. ATP + Adenosine <=> ADP + AMP (R00185, EC 2.7.1.20). Catalysed by adenosine kinase: Adk3 (6559587), Adk1 (6568608), Adk2 (6570379).
Adenosine <=> Adenine. Adenosine + Orthophosphate <=> Adenine + alpha-D-Ribose 1-phosphate (R01561, EC 2.4.2.1). Catalysed by purine-nucleoside phosphorylase: 6556749, 6561292.
Xanthosine 5'-phosphate => Xanthosine. Xanthosine 5'-phosphate + H2O <=> Xanthosine + Orthophosphate (R02719, EC 3.1.3.5). Catalysed by 5'-nucleotidase: 6559575, Nt5b, 6569297; 5'-nucleotidase: 122322443, 6560310, 6560728, 6560856, 6560857.
Xanthosine <=> Xanthine. Xanthosine + Orthophosphate <=> Xanthine + alpha-D-Ribose 1-phosphate (R02297, EC 2.4.2.1). Catalysed by purine-nucleoside phosphorylase: 6556749, 6561292.
ATP => ADP. ATP + H2O <=> ADP + Orthophosphate (R00086, EC 3.6.1.15). Catalysed by nucleoside-triphosphatase: 6558835.
XTP => Xanthosine 5'-phosphate. XTP + H2O <=> Xanthosine 5'-phosphate + Diphosphate (R02720, EC 3.6.1.66). Catalysed by XTP/dITP diphosphohydrolase: 6566606.
dIDP <=> dITP. ATP + dIDP <=> ADP + dITP (R03530, EC 2.7.4.6). Catalysed by nucleoside-diphosphate kinase: awd, nmdyn-D7, nmdyn-D6, 6569714.
dITP => 2'-Deoxyinosine 5'-phosphate. dITP + H2O <=> 2'-Deoxyinosine 5'-phosphate + Diphosphate (R03531, EC 3.6.1.66). Catalysed by XTP/dITP diphosphohydrolase: 6566606.
2'-Deoxyinosine 5'-phosphate => Deoxyinosine. 2'-Deoxyinosine 5'-phosphate + H2O <=> Deoxyinosine + Orthophosphate (R12958, EC 3.1.3.5, 3.1.3.89). Catalysed by 5'-nucleotidase: 6559575, Nt5b, 6569297; 5'-deoxynucleotidase: 6567124; 5'-nucleotidase: 122322443, 6560310, 6560728, 6560856, 6560857.
Deoxyinosine <=> Hypoxanthine. Deoxyinosine + Orthophosphate <=> Hypoxanthine + 2-Deoxy-D-ribose 1-phosphate (R02748, EC 2.4.2.1). Catalysed by purine-nucleoside phosphorylase: 6556749, 6561292.
IDP <=> ITP. ATP + IDP <=> ADP + ITP (R00722, EC 2.7.4.6). Catalysed by nucleoside-diphosphate kinase: awd, nmdyn-D7, nmdyn-D6, 6569714.
IDP => IMP. IDP + H2O <=> IMP + Orthophosphate (R00961, EC 3.6.1.6). Catalysed by ectonucleoside triphosphate diphosphohydrolase 5/6: NTPase; soluble calcium-activated nucleotidase 1: 6568465.
dAMP <=> dADP. ATP + dAMP <=> ADP + dADP (R01547, EC 2.7.4.3). Catalysed by adenylate kinase: Ak1, Ak2; adenylate kinase: Ak6.
dAMP => Deoxyadenosine. dAMP + H2O <=> Deoxyadenosine + Orthophosphate (R02088, EC 3.1.3.5, 3.1.3.89). Catalysed by 5'-nucleotidase: 6559575, Nt5b, 6569297; 5'-deoxynucleotidase: 6567124; 5'-nucleotidase: 122322443, 6560310, 6560728, 6560856, 6560857.
Deoxyadenosine => dAMP. ATP + Deoxyadenosine <=> ADP + dAMP (R02089, EC 2.7.1.145). Catalysed by deoxynucleoside kinase: 6568426.
Deoxyadenosine => Deoxyinosine. Deoxyadenosine + H2O <=> Deoxyinosine + Ammonia (R02556, EC 3.5.4.4). Catalysed by adenosine deaminase: Adgf-B, Ada, Adgf-E, Adgf-D; adenosine deaminase CECR1: Adgf-A, Adgf-A2, Adgf-C.
Deoxyadenosine <=> Adenine. Deoxyadenosine + Orthophosphate <=> Adenine + 2-Deoxy-D-ribose 1-phosphate (R02557, EC 2.4.2.1). Catalysed by purine-nucleoside phosphorylase: 6556749, 6561292.

Name of this pathway: Nucleotide metabolism - Drosophila grimshawi
KEGG pathway dgr01232
Class: Pathway map

Modules complete in this genome:
Adenine ribonucleotide biosynthesis, IMP => ADP,ATP (M00049)
Guanine ribonucleotide biosynthesis, IMP => GDP,GTP (M00050)
Pyrimidine ribonucleotide biosynthesis, UMP => UDP/UTP,CDP/CTP (M00052)
Deoxyribonucleotide biosynthesis, ADP/GDP/CDP/UDP => dATP/dGTP/dCTP/dUTP (M00053)
Guanine ribonucleotide degradation, GMP => Urate (M00959)
Adenine ribonucleotide degradation, AMP => Urate (M00958)
